One subsystem of importModel (LabFisUFV/lista-GEM), a genome-scale metabolic model of Yarrowia lipolytica CLIB122: 32 reactions and 15 genes.

reaction | equation | compartment | EC | gene rule | PMID
acetyl-Coa carboxylase | acetyl-CoA + ATP + bicarbonate → ADP + H+ + phosphate + malonyl-CoA | mitochondrion | 6.3.4.14, 6.4.1.2 | YALI0C11407g | -
malonyl-CoA-ACP transacylase | ACP1 + malonyl-CoA ⇌ carboxyacetyl-ACP + coenzyme A | mitochondrion | 2.3.1.39 | (YALI0F30679g and YALI0A19096g and YALI0C19624g and YALI0D14850g) or (YALI0D24629g and YALI0F29975g and YALI0E18590g) | -
B-ketoacyl-ACP synthase (acetoacetyl-ACP) | acetyl-ACP + carboxyacetyl-ACP + H+ → carbon dioxide + ACP1 + acetoacetyl-ACP | mitochondrion | 2.3.1.41 | (YALI0F30679g and YALI0D14850g) or (YALI0F30679g and YALI0D24629g) | -
3-oxoacyl-ACP reductase (3-hydroxybutanoyl-ACP) | H+ + NADPH + acetoacetyl-ACP → NADP(+) + 3-hydroxybutanoyl-ACP | mitochondrion | 1.1.1.100 | YALI0C19965g or YALI0D05929g or YALI0F29975g | -
B-ketoacyl-ACP synthase (3-oxo-hexanoyl-ACP) | carboxyacetyl-ACP + H+ + butanoyl-ACP → carbon dioxide + ACP1 + 3-oxo-hexanoyl-ACP | mitochondrion | 2.3.1.41 | (YALI0F30679g and YALI0D14850g) or (YALI0F30679g and YALI0D24629g) | -
3-oxoacyl-ACP reductase (3-hydroxyhexanoyl-ACP) | H+ + NADPH + 3-oxo-hexanoyl-ACP → NADP(+) + 3-hydroxyhexanoyl-ACP | mitochondrion | 1.1.1.100 | YALI0C19965g or YALI0D05929g or YALI0F29975g | -
B-ketoacyl-ACP synthase (3-oxo-octanoyl-ACP) | carboxyacetyl-ACP + H+ + hexanoyl-ACP → carbon dioxide + ACP1 + 3-oxo-octanoyl-ACP | mitochondrion | 2.3.1.41 | (YALI0F30679g and YALI0D14850g) or (YALI0F30679g and YALI0D24629g) | -
3-oxoacyl-ACP reductase (3-hydroxyoctanoyl-ACP) | H+ + NADPH + 3-oxo-octanoyl-ACP → NADP(+) + 3-hydroxyoctanoyl-ACP | mitochondrion | 1.1.1.100 | YALI0C19965g or YALI0D05929g or YALI0F29975g | -
acetyl-CoA carboxylase, reaction | acetyl-CoA + ATP + bicarbonate → ADP + H+ + malonyl-CoA + phosphate | cytoplasm | 6.3.4.14 | YALI0E30591g and YALI0C11407g | -
fatty-acyl-CoA synthase (n-C16:0CoA) | acetyl-CoA + 21 H+ + 7 malonyl-CoA + 14 NADPH → 7 carbon dioxide + 7 coenzyme A + 7 H2O + 14 NADP(+) + palmitoyl-CoA | cytoplasm | 2.3.1.86 | YALI0B15059g and YALI0B19382g | -
fatty-acyl-CoA synthase (n-C18:0CoA) | acetyl-CoA + 24 H+ + 8 malonyl-CoA + 16 NADPH → 8 carbon dioxide + 8 coenzyme A + 8 H2O + 16 NADP(+) + stearoyl-CoA | cytoplasm | 2.3.1.86 | YALI0B15059g and YALI0B19382g | -
fatty-acid--CoA ligase (decanoate) | ATP + coenzyme A + decanoate ⇌ AMP + decanoyl-CoA + diphosphate | peroxisome | 6.2.1.3 | YALI0E16016g | -
fatty-acid--CoA ligase (dodecanoate) | ATP + coenzyme A + laurate ⇌ AMP + lauroyl-CoA + diphosphate | peroxisome | 6.2.1.3 | YALI0E16016g | -
fatty-acid--CoA ligase (hexadecanoate) | ATP + coenzyme A + palmitate ⇌ AMP + palmitoyl-CoA + diphosphate | peroxisome | 6.2.1.3 | YALI0E16016g | -
fatty-acid--CoA ligase (octanoate) | ATP + coenzyme A + octanoate ⇌ AMP + octanoyl-CoA + diphosphate | peroxisome | 6.2.1.3 | YALI0E16016g | -
fatty-acid--CoA ligase (tetradecanoate) | ATP + coenzyme A + myristate ⇌ AMP + myristoyl-CoA + diphosphate | peroxisome | 6.2.1.3 | YALI0E16016g | -
fatty-acid--CoA ligase (dodecanoate), ER membrane | coenzyme A + ATP + laurate ⇌ lauroyl-CoA + AMP + diphosphate | endoplasmic reticulum membrane | 6.2.1.3 | YALI0D17864g | -
fatty-acid--CoA ligase (tetradecanoate), ER membrane | coenzyme A + ATP + myristate ⇌ myristoyl-CoA + AMP + diphosphate | endoplasmic reticulum membrane | 6.2.1.3 | YALI0D17864g | -
fatty-acid--CoA ligase (hexadecanoate), ER membrane | coenzyme A + ATP + palmitate ⇌ palmitoyl-CoA + AMP + diphosphate | endoplasmic reticulum membrane | 6.2.1.3 | YALI0D17864g | -
fatty-acid--CoA ligase (hexadecenoate), ER membrane | coenzyme A + ATP + palmitoleate ⇌ palmitoleoyl-CoA + AMP + diphosphate | endoplasmic reticulum membrane | 6.2.1.3 | YALI0D17864g | -
fatty-acid--CoA ligase (octadecanoate), ER membrane | coenzyme A + ATP + stearate ⇌ stearoyl-CoA + AMP + diphosphate | endoplasmic reticulum membrane | 6.2.1.3 | YALI0D17864g | -
fatty-acid--CoA ligase (octadecenoate), ER membrane | coenzyme A + ATP + oleate ⇌ oleoyl-CoA + AMP + diphosphate | endoplasmic reticulum membrane | 6.2.1.3 | YALI0D17864g | -
fatty-acid--CoA ligase (dodecanoate), lipid particle | coenzyme A + ATP + laurate ⇌ diphosphate + AMP + lauroyl-CoA | lipid particle | 6.2.1.3 | YALI0D17864g | -
fatty-acid--CoA ligase (tetradecanoate), lipid particle | coenzyme A + ATP + myristate ⇌ diphosphate + AMP + myristoyl-CoA | lipid particle | 6.2.1.3 | YALI0D17864g | -
fatty-acid--CoA ligase (hexadecanoate), lipid particle | coenzyme A + ATP + palmitate ⇌ diphosphate + AMP + palmitoyl-CoA | lipid particle | 6.2.1.3 | YALI0D17864g | -
fatty-acid--CoA ligase (hexadecenoate), lipid particle | coenzyme A + ATP + palmitoleate ⇌ diphosphate + AMP + palmitoleoyl-CoA | lipid particle | 6.2.1.3 | YALI0D17864g | -
fatty-acid--CoA ligase (octadecanoate), lipid particle | coenzyme A + ATP + stearate ⇌ diphosphate + AMP + stearoyl-CoA | lipid particle | 6.2.1.3 | YALI0D17864g | -
fatty-acid--CoA ligase (octadecenoate), lipid particle | coenzyme A + ATP + oleate ⇌ diphosphate + AMP + oleoyl-CoA | lipid particle | 6.2.1.3 | YALI0D17864g | -
fatty-acid--CoA ligase (arachidate), cell envelope | ATP + coenzyme A + arachidate ⇌ AMP + diphosphate + icosanoyl-CoA | cell envelope | 6.2.1.3 | YALI0D17864g | -
fatty-acid--CoA ligase (behenate), cell envelope | ATP + coenzyme A + behenate ⇌ AMP + diphosphate + docosanoyl-CoA | cell envelope | 6.2.1.3 | YALI0D17864g | -
fatty-acid--CoA ligase (lignoceric acid), cell envelope | ATP + coenzyme A + lignoceric acid ⇌ AMP + diphosphate + tetracosanoyl-CoA | cell envelope | 6.2.1.3 | YALI0D17864g | -
fatty-acid--CoA ligase (cerotic acid), cell envelope | ATP + coenzyme A + cerotic acid ⇌ AMP + diphosphate + hexacosanoyl-CoA | cell envelope | 6.2.1.3 | YALI0D17864g | -

Subsystem: Fatty acid biosynthesis